Path2Models BMID000000141416: Purine metabolism
Organism: Enterococcus faecalis (strain ATCC 700802 / V583)
86 reactions and 125 genes.
The model assigns no subsystems; reactions are grouped by the KEGG pathway of their KEGG reaction, so a group may be only a fragment of its pathway. Arrows are two-way because the pipeline did not curate directions.

reaction | equation | compartment | EC | gene rule | PMID
MNXR4545_i: ATP:pyruvate 2-O-phosphotransferase | pyruvate + ATP <-> H(+) + ADP + phosphoenolpyruvate | intracellular | 2.7.1.40 | EF1046 or EF1036 or MetaCyc_GHI1_1022_MONOMER | -
MNXR59149_i: GTP:pyruvate 2-O-phosphotransferase | H(+) + pyruvate + GTP <-> H(+) + GDP(2-) + phosphoenolpyruvate | intracellular | 2.7.1.40 | EF1046 or EF1036 | -
MNXR55888_i: 2'-Deoxyguanosine 5'-diphosphate:oxidized-thioredoxin 2'-oxidoreductase | thioredoxin + GDP(2-) <-> thioredoxin disulfide + H2O + dGDP | intracellular | 1.17.4.1 | EF0470 or EF0471 | -
MNXR55214_i: ATP:dGMP phosphotransferase | dGDP + ADP <-> ATP + dGMP(2-) | intracellular | 2.7.4.12, 2.7.4.8 | EF2595 or EF3127 | -
MNXR55762_i: ATP:dGDP phosphotransferase | H(+) + ATP + dGDP <-> dGTP(3-) + ADP | intracellular | 2.7.4.6 | EF1036 or EF1046 or MetaCyc_GHI1_1012_MONOMER | -
MNXR4647_i: 2'-Deoxyguanosine 5'-triphosphate:oxydized-thioredoxin 2'-oxidoreductase | thioredoxin + GTP <-> thioredoxin disulfide + H2O + dGTP(3-) | intracellular | 1.17.4.2 | EF2754 | -
MNXR14583_i: Deoxyguanosine 5'-triphosphate:DNA deoxynucleotidyltransferase (DNA-directed) | diphosphate(3-) + DNA <-> dGTP(3-) + DNA | intracellular | 2.7.7.7 | EF0002 or EF0053 or EF0878 or EF1044 or EF2378 or EF2446 or EF2736 or EF2762 or EF2781 | -
MNXR3905_i: dGTP triphosphohydrolase | H2O + dGTP(3-) <-> H(+) + triphosphate(4-) + 2'-deoxyguanosine | intracellular | 3.1.5.1 | EF1958 | -
MNXR4525_i: Deoxyguanosine:orthophosphate ribosyltransferase | guanine + 2-deoxy-alpha-D-ribose 1-phosphate(2-) <-> 2'-deoxyguanosine + phosphate | intracellular | 2.4.2.1, 2.4.2.4 | EF0186 or EF0187 or MetaCyc_GHI1_173_MONOMER | -
MNXR59293_i: dGTP:pyruvate 2-O-phosphotransferase | pyruvate + dGTP(3-) <-> H(+) + dGDP + phosphoenolpyruvate | intracellular | 2.7.1.40 | EF1046 or EF1036 | -
MNXR59224_i: dATP:pyruvate 2-O-phosphotransferase | pyruvate + dATP <-> H(+) + dADP + phosphoenolpyruvate | intracellular | 2.7.1.40 | EF1046 or EF1036 | -
MNXR55765_i: ATP:dADP phosphotransferase | ATP + dADP <-> dATP + ADP | intracellular | 2.7.4.6 | EF1036 or EF1046 or MetaCyc_GHI1_1012_MONOMER | -
MNXR4645_i: 2'-Deoxyadenosine 5'-triphosphate:oxydized-thioredoxin 2'-oxidoreductase | thioredoxin + ATP <-> thioredoxin disulfide + H2O + dATP | intracellular | 1.17.4.2 | EF2754 | -
MNXR14582_i: Deoxyadenosine 5'-triphosphate:DNA deoxynucleotidyltransferase (DNA-directed) | diphosphate(3-) + DNA <-> dATP + DNA | intracellular | 2.7.7.7 | EF0002 or EF0053 or EF0878 or EF1044 or EF2378 or EF2446 or EF2736 or EF2762 or EF2781 | -
MNXR55886_i: 2'-Deoxyadenosine 5'-diphosphate:oxidized-thioredoxin 2'-oxidoreductase | thioredoxin + ADP <-> thioredoxin disulfide + H2O + dADP | intracellular | 1.17.4.1 | EF0470 or EF0471 or MetaCyc_GHI1_473_MONOMER or MetaCyc_GHI1_474_MONOMER | -
MNXR55198_i: ATP:dAMP phosphotransferase | dADP + ADP <-> ATP + dAMP | intracellular | 2.7.4.11, 2.7.4.3 | EF0228 | -
MNXR54990_i: IMP:L-aspartate ligase (GDP-forming) | H(+) + IMP(2-) + L-aspartate(1-) + GTP <-> 2 H(+) + GDP(2-) + N(6)-(1,2-dicarboxylatoethyl)-AMP(4-) + phosphate | intracellular | 6.3.4.4 | EF0014 or MetaCyc_GHI1_13_MONOMER | -
MNXR514_i: N6-(1,2-dicarboxyethyl)AMP AMP-lyase (fumarate-forming) | AMP + fumarate(2-) <-> N(6)-(1,2-dicarboxylatoethyl)-AMP(4-) | intracellular | 4.3.2.2 | EF2361 or MetaCyc_GHI1_2314_MONOMER | -
MNXR55568_i: ATP:GMP phosphotransferase | H(+) + GMP(3-) + ATP <-> GDP(2-) + ADP | intracellular | 2.7.4.8 | EF2595 or EF3127 or MetaCyc_GHI1_2540_MONOMER or MetaCyc_GHI1_3053_MONOMER | -
MNXR59154_i: polyribonucleotide:phosphate guanylyltransferase | A 3'-phosphopolynucleotide + phosphate <-> GDP(2-) + A 3'-phosphopolynucleotide | intracellular | 2.7.7.8 | EF3064 | -
MNXR59152_i: polyribonucleotide:phosphate adenylyltransferase | A 3'-phosphopolynucleotide + phosphate <-> A 3'-phosphopolynucleotide + ADP | intracellular | 2.7.7.8 | EF3064 | -
MNXR59150_i: ATP:polynucleotide adenylyltransferase | ATP + A 3'-phosphopolynucleotide <-> diphosphate(3-) + A 3'-phosphopolynucleotide | intracellular | 2.7.7.19, 2.7.7.48, 2.7.7.6 | EF0233 or EF1146 or EF3126 or EF3237 or EF3238 | -
MNXR59156_i: GTP:RNA guanylyltransferase (DNA-directed) | A 3'-phosphopolynucleotide + GTP <-> diphosphate(3-) + A 3'-phosphopolynucleotide | intracellular | 2.7.7.48, 2.7.7.6 | EF0233 or EF1146 or EF3126 or EF3237 or EF3238 | -
MNXR55597_i: 5-phosphoribosylamine:diphosphate phospho-alpha-D-ribosyltransferase (glutamate-amidating) | H2O + L-glutamine zwitterion + 5-phosphoribosyl diphosphate <-> diphosphate(3-) + 5-phosphonato-D-ribosylaminium(1-) + L-glutamate | intracellular | 2.4.2.14 | EF1781 or MetaCyc_GHI1_1756_MONOMER | -
MNXR32727_i: Xanthosine-5'-phosphate:L-glutamine amido-ligase (AMP-forming) | H2O + 5'-xanthylate(2-) + ATP + L-glutamine zwitterion <-> 2 H(+) + diphosphate(3-) + GMP(3-) + AMP + L-glutamate | intracellular | 6.3.4.1, 6.3.5.2 | EF0167 or MetaCyc_GHI1_1129_MONOMER or MetaCyc_GHI1_156_MONOMER | -
MNXR55855_i: 5'-Phosphoribosylformylglycinamide:L-glutamine amido-ligase (ADP-forming) | H2O + ATP + L-glutamine zwitterion + N(2)-formyl-N(1)-(5-phospho-D-ribosyl)glycinamide(2-) <-> H(+) + 2-(Formamido)-N1-(5-prime-phosphoribosyl)acetamidine + ADP + L-glutamate + phosphate | intracellular | 6.3.5.3 | EF1782 or EF1783 or EF1784 or MetaCyc_GHI1_1757_MONOMER or MetaCyc_GHI1_1758_MONOMER or MetaCyc_GHI1_1759_MONOMER | -
MNXR55853_i: 2-(Formamido)-N1-(5-phosphoribosyl)acetamidine cyclo-ligase (ADP-forming) | H(+) + ATP + 2-(Formamido)-N1-(5-prime-phosphoribosyl)acetamidine <-> H(+) + 5-amino-1-(5-phosphonato-D-ribosyl)imidazol-3-ium + ADP + phosphate | intracellular | 6.3.3.1 | EF1780 or MetaCyc_GHI1_1755_MONOMER | -
MNXR590_i: 5-amino-1-(5-phospho-D-ribosyl)imidazole:carbon-dioxide ligase (ADP-forming) | 2 H(+) + 5-carboxylatoamino-1-(5-O-phosphonato-D-ribosyl)imidazole(3-) + ADP + phosphate <-> ATP + 5-amino-1-(5-phosphonato-D-ribosyl)imidazol-3-ium + bicarbonate | intracellular | 6.3.4.18 | EF1786 or EF2362 or MetaCyc_GHI1_1761_MONOMER | -
MNXR592_i: 1-(5-phospho-D-ribosyl)-5-amino-4-imidazolecarboxylate carboxy-lyase | 2 H(+) + 5-amino-1-(5-phosphonato-D-ribosyl)imidazole-4-carboxylate <-> CO(2) + 5-amino-1-(5-phosphonato-D-ribosyl)imidazol-3-ium | intracellular | 4.1.1.21 | MetaCyc_GHI1_1761_MONOMER or MetaCyc_GHI1_1762_MONOMER or MetaCyc_GHI1_2315_MONOMER | -
MNXR56553_i: allantoate amidinohydrolase (decarboxylating) | 2 H(+) + H2O + allantoate <-> CO(2) + NH4(+) + (S)-2-ureidoglycine | intracellular | 3.5.3.9 | EF2997 or MetaCyc_GHI1_2929_MONOMER | -
MNXR59879_i: Ureidoglycine aminohydrolase | H2O + (S)-2-ureidoglycine <-> NH4(+) + (-)-ureidoglycolate | intracellular | 3.5.3.-, 3.5.3.9 | EF2996 or MetaCyc_GHI1_2928_MONOMER | -
MNXR1403_i: Deoxyadenosine aminohydrolase | H(+) + H2O + 2'-deoxyadenosine <-> NH4(+) + 2'-deoxyinosine | intracellular | 3.5.4.17, 3.5.4.4 | EF0171 or MetaCyc_GHI1_160_MONOMER | -
MNXR4527_i: Deoxyinosine:orthophosphate ribosyltransferase | hypoxanthine + 2-deoxy-alpha-D-ribose 1-phosphate(2-) <-> phosphate + 2'-deoxyinosine | intracellular | 2.4.2.1, 2.4.2.4 | EF0186 or EF0187 or MetaCyc_GHI1_173_MONOMER | -
MNXR466_i: Adenosine aminohydrolase | H(+) + H2O + adenosine <-> NH4(+) + inosine | intracellular | 3.5.4.4 | EF0171 or MetaCyc_GHI1_160_MONOMER | -
MNXR4526_i: inosine:phosphate alpha-D-ribosyltransferase | hypoxanthine + alpha-D-ribose 1-phosphate(2-) <-> inosine + phosphate | intracellular | 2.4.2.1, 2.4.2.15, 2.4.2.44 | EF0186 or EF0187 or MetaCyc_GHI1_173_MONOMER | -
MNXR56144_i: Inosine ribohydrolase | H2O + inosine <-> hypoxanthine + beta-D-ribose | intracellular | 3.2.2.1, 3.2.2.2, 3.2.2.8 | EF1921 or EF2587 | -
MNXR56080_i: Adenosine ribohydrolase | H2O + adenosine <-> adenine + beta-D-ribose | intracellular | 3.2.2.1, 3.2.2.7, 3.2.2.8 | EF1921 or EF2587 or EF0186 or EF0187 | -
MNXR56161_i: Guanosine ribohydrolase | H2O + guanosine <-> guanine + beta-D-ribose | intracellular | 3.2.2.1, 3.2.2.2, 3.2.2.8 | EF1921 or EF2587 | -
MNXR56361_i: Xanthosine ribohydrolase | H2O + xanthosine <-> 9H-xanthine + beta-D-ribose | intracellular | 3.2.2.1 | EF1921 or EF2587 | -
MNXR4528_i: Xanthosine:orthophosphate ribosyltransferase | 9H-xanthine + alpha-D-ribose 1-phosphate(2-) <-> xanthosine + phosphate | intracellular | 2.4.2.-, 2.4.2.1 | EF0186 or EF0187 or MetaCyc_GHI1_174_MONOMER or MetaCyc_GHI1_173_MONOMER | -
MNXR3872_i: Xanthosine 5'-phosphate phosphohydrolase | H2O + 5'-xanthylate(2-) <-> xanthosine + phosphate | intracellular | 3.1.3.5 | MetaCyc_GHI1_57_MONOMER | -
MNXR56050_i: XMP:pyrophosphate phosphoribosyltransferase | 9H-xanthine + 5-phosphoribosyl diphosphate <-> diphosphate(3-) + 5'-xanthylate(2-) | intracellular | 2.4.2.22, 2.4.2.8 | EF0264 or EF2365 or MetaCyc_GHI1_2318_MONOMER | -
MNXR54984_i: AMP:diphosphate phospho-D-ribosyltransferase | adenine + 5-phosphoribosyl diphosphate <-> diphosphate(3-) + AMP | intracellular | 2.4.2.7, 2.4.2.8 | EF1687 or MetaCyc_GHI1_1667_MONOMER | -
MNXR2788_i: Xanthosine-5'-phosphate:ammonia ligase (AMP-forming) | 2 H(+) + diphosphate(3-) + GMP(3-) + AMP <-> NH4(+) + 5'-xanthylate(2-) + ATP | intracellular | 6.3.4.1, 6.3.5.2 | EF0167 or MetaCyc_GHI1_156_MONOMER | -
MNXR473_i: Adenine aminohydrolase | H(+) + adenine + H2O <-> NH4(+) + hypoxanthine | intracellular | 3.5.4.2 | EF1222 or MetaCyc_GHI1_1210_MONOMER | -
MNXR55640_i: IMP:diphosphate phospho-D-ribosyltransferase | hypoxanthine + 5-phosphoribosyl diphosphate <-> diphosphate(3-) + IMP(2-) | intracellular | 2.4.2.8 | EF0264 or MetaCyc_GHI1_244_MONOMER | -
MNXR2787_i: inosine-5'-phosphate:NADP+ oxidoreductase (aminating) | 2 H(+) + GMP(3-) + NADPH <-> IMP(2-) + NH4(+) + NADP(+) | intracellular | 1.6.6.8, 1.7.1.7 | EF2429 or MetaCyc_GHI1_2379_MONOMER | -
MNXR3100_i: IMP:NAD+ oxidoreductase | H(+) + NADH(2-) + 5'-xanthylate(2-) <-> IMP(2-) + H2O + NAD(+) | intracellular | 1.1.1.205 | EF3293 or MetaCyc_GHI1_3217_MONOMER | -
MNXR3099_i: IMP 1,2-hydrolase (decyclizing) | IMP(2-) + H2O <-> 5-formamido-1-(5-phospho-D-ribosyl)imidazole-4-carboxamide(2-) | intracellular | 2.1.2.3, 3.5.4.10 | EF1778 or MetaCyc_GHI1_1753_MONOMER | -
MNXR588_i: 10-Formyltetrahydrofolate:5'-phosphoribosyl-5-amino-4-imidazolecarboxamide formyltransferase | 10-formyltetrahydrofolate(2-) + 5-amino-1-(5-phospho-D-ribosyl)imidazole-4-carboxamide(2-) <-> 5-formamido-1-(5-phospho-D-ribosyl)imidazole-4-carboxamide(2-) + (6S)-5,6,7,8-tetrahydrofolate | intracellular | 2.1.2.3 | EF1778 or EF1725 or EF1779 or MetaCyc_GHI1_1753_MONOMER | -
MNXR589_i: 5-formaminoimidazole-4-carboxamide-1-beta-D-ribofuranosyl 5'-monophosphate synthetase | ATP + 5-amino-1-(5-phospho-D-ribosyl)imidazole-4-carboxamide(2-) + formate <-> 5-formamido-1-(5-phospho-D-ribosyl)imidazole-4-carboxamide(2-) + ADP + phosphate | intracellular | 6.3.4.- | EF1778 | -
MNXR2551_i: 10-Formyltetrahydrofolate:5'-phosphoribosylglycinamide formyltransferase | H(+) + N(2)-formyl-N(1)-(5-phospho-D-ribosyl)glycinamide(2-) + (6S)-5,6,7,8-tetrahydrofolate <-> 10-formyltetrahydrofolate(2-) + N(1)-(5-phospho-D-ribosyl)glycinamide(1-) | intracellular | 2.1.2.2 | EF1779 or EF1725 or EF1778 or MetaCyc_GHI1_1754_MONOMER | -
MNXR4421_i: 5-Phospho-D-ribosylamine:glycine ligase (ADP-forming) | H(+) + N(1)-(5-phospho-D-ribosyl)glycinamide(1-) + ADP + phosphate <-> glycine + ATP + 5-phosphonato-D-ribosylaminium(1-) | intracellular | 6.3.4.13 | EF1777 or MetaCyc_GHI1_1752_MONOMER | -
MNXR6198_i: 5-Formiminotetrahydrofolate:glycine N-formiminotransferase | glycine + 5-formimidoyltetrahydrofolate(2-) <-> N-formimidoylglycine zwitterion + (6S)-5,6,7,8-tetrahydrofolate | intracellular | 2.1.2.4 | MetaCyc_GHI1_1722_MONOMER | -
MNXR56494_i: 5'-Inosinate phosphoribohydrolase | hypoxanthine + D-ribose 5-phosphate <-> IMP(2-) + H2O | intracellular | 3.2.2.12 | EF0264 | -
MNXR5296_i: (S)-Ureidoglycolate:NAD+ oxidoreductase | H(+) + NADH(2-) + oxalurate <-> (-)-ureidoglycolate + NAD(+) | intracellular | 1.1.1.154 | EF0388 | -
MNXR6856_i: (S)-Ureidoglycolate:NADP+ oxidoreductase | H(+) + oxalurate + NADPH <-> (-)-ureidoglycolate + NADP(+) | intracellular | 1.1.1.154 | EF0388 or MetaCyc_GHI1_395_MONOMER | -
MNXR665_i: Allantoate amidinohydrolase | H2O + allantoate <-> urea + (-)-ureidoglycolate | intracellular | 3.5.3.4 | - | -
MNXR2844_i: Guanine aminohydrolase | H(+) + H2O + guanine <-> NH4(+) + 9H-xanthine | intracellular | 3.5.4.3 | EF2431 or MetaCyc_GHI1_2381_MONOMER | -
MNXR1064_i: ATP:carbamate phosphotransferase | 2 H(+) + carbamoyl phosphate(2-) + ADP <-> CO(2) + NH4(+) + ATP | intracellular | 2.7.2.2 | EF0106 or EF0386 or EF0735 or EF2575 or MetaCyc_GHI1_96_MONOMER or MetaCyc_GHI1_393_MONOMER or MetaCyc_GHI1_721_MONOMER or MetaCyc_GHI1_2520_MONOMER | -
MNXR56368_i: R04732 | H(+) + CO(2) + 4-aminoimidazole <-> H(+) + 5-Amino-4-imidazole carboxylate | intracellular | 4.1.1.- | - | -
MNXR56136_i: R04857 | H(+) + H(+) + H2O + 4-ureido-5-imidazole carboxylate <-> CO(2) + NH4(+) + 5-Amino-4-imidazole carboxylate | intracellular | 3.5.3.- | - | -
MNXR56288_i: R02141 | H(+) + 4-ureido-5-imidazole carboxylate <-> 9H-xanthine + H2O | intracellular | 3.5.2.- | - | -
MNXR55611_i: GMP:diphosphate 5-phospho-alpha-D-ribosyltransferase | guanine + 5-phosphoribosyl diphosphate <-> diphosphate(3-) + GMP(3-) | intracellular | 2.4.2.22, 2.4.2.7, 2.4.2.8 | EF0264 or EF2365 or EF1687 or MetaCyc_GHI1_244_MONOMER | -
MNXR54985_i: 1-(5'-Phosphoribosyl)-5-amino-4-imidazolecarboxamide:pyrophosphate phosphoribosyltransferase | 5-phosphoribosyl diphosphate + 5-amino-4-imidazolecarboxyamide <-> diphosphate(3-) + 5-amino-1-(5-phospho-D-ribosyl)imidazole-4-carboxamide(2-) | intracellular | 2.4.2.7 | EF1687 | -
MNXR515_i: 1-(5'-Phosphoribosyl)-5-amino-4-(N-succinocarboxamide)-imidazole AMP-lyase | (2S)-2-[5-amino-1-(5-O-phosphonato-beta-D-ribosyl)imidazole-4-carboxamido]succinate <-> 5-amino-1-(5-phospho-D-ribosyl)imidazole-4-carboxamide(2-) + fumarate(2-) | intracellular | 4.3.2.2 | EF2361 or MetaCyc_GHI1_2314_MONOMER | -
MNXR55843_i: guanosine-3',5'-bis(diphosphate) 3'-diphosphohydrolase | H(+) + guanosine 3',5'-bis(diphosphate) + H2O <-> diphosphate(3-) + GDP(2-) | intracellular | 3.1.7.2 | MetaCyc_GHI1_1935_MONOMER | -
MNXR55757_i: ATP:GDP phosphotransferase | H(+) + GTP + ADP <-> ATP + GDP(2-) | intracellular | 2.7.4.6, 2.7.4.8 | EF1036 or EF1046 or MetaCyc_GHI1_1012_MONOMER | -
MNXR55786_i: GTP phosphohydrolase | H(+) + H2O + GTP <-> H(+) + GDP(2-) + phosphate | intracellular | 3.6.1.15, 3.6.1.3, 3.6.1.5, 3.6.5.-, 3.6.5.1, 3.6.5.2, 3.6.5.3, 3.6.5.4, 3.6.5.5, 3.6.5.6, 3.6.5.n1 | MetaCyc_GHI1_1514_MONOMER or MetaCyc_GHI1_1634_MONOMER or MetaCyc_GHI1_186_MONOMER | -
MNXR4524_i: guanosine:phosphate alpha-D-ribosyltransferase | guanine + alpha-D-ribose 1-phosphate(2-) <-> guanosine + phosphate | intracellular | 2.4.2.1, 2.4.2.15 | EF0186 or EF0187 or MetaCyc_GHI1_173_MONOMER | -
MNXR4522_i: Adenosine:phosphate alpha-D-ribosyltransferase | adenosine + phosphate <-> adenine + alpha-D-ribose 1-phosphate(2-) | intracellular | 2.4.2.1, 2.4.2.28 | EF0186 or EF0187 or EF1921 or EF2587 or MetaCyc_GHI1_174_MONOMER or MetaCyc_GHI1_173_MONOMER | -
MNXR4523_i: Deoxyadenosine:orthophosphate ribosyltransferase | adenine + 2-deoxy-alpha-D-ribose 1-phosphate(2-) <-> 2'-deoxyadenosine + phosphate | intracellular | 2.4.2.1, 2.4.2.4 | EF0186 or EF0187 or MetaCyc_GHI1_174_MONOMER | -
MNXR55844_i: D-Ribose 1,5-phosphomutase | alpha-D-ribose 1-phosphate(2-) <-> D-ribose 5-phosphate | intracellular | 5.4.2.2, 5.4.2.7 | EF0185 or EF2425 or MetaCyc_GHI1_172_MONOMER | -
MNXR55861_i: ATP:D-ribose-5-phosphate diphosphotransferase | H(+) + AMP + 5-phosphoribosyl diphosphate <-> ATP + D-ribose 5-phosphate | intracellular | 2.7.6.1 | EF2073 or EF3163 or MetaCyc_GHI1_3084_MONOMER or MetaCyc_GHI1_2030_MONOMER | -
MNXR54983_i: ADP-ribose ribophosphohydrolase | H2O + ADP-D-ribose <-> 2 H(+) + AMP + D-ribose 5-phosphate | intracellular | 3.6.1.-, 3.6.1.13, 3.6.1.21, 3.6.1.53 | EF2696 | -
MNXR4425_i: 1-(5-Phosphoribosyl)-5-amino-4-carboxyimidazole:L-aspartate ligase (ADP-forming) | H(+) + (2S)-2-[5-amino-1-(5-O-phosphonato-beta-D-ribosyl)imidazole-4-carboxamido]succinate + ADP + phosphate <-> ATP + L-aspartate(1-) + 5-amino-1-(5-phosphonato-D-ribosyl)imidazole-4-carboxylate | intracellular | 6.3.2.6 | EF1785 or MetaCyc_GHI1_1760_MONOMER | -
MNXR591_i: 5-carboxyamino-1-(5-phospho-D-ribosyl)imidazole carboxymutase | 5-amino-1-(5-phosphonato-D-ribosyl)imidazole-4-carboxylate <-> 5-carboxylatoamino-1-(5-O-phosphonato-D-ribosyl)imidazole(3-) | intracellular | 5.4.99.18 | EF1787 or MetaCyc_GHI1_1762_MONOMER | -
MNXR883_i: ATP:ADP phosphatransferase | ATP + ADP <-> ATP + ADP | intracellular | 2.4.2.12, 2.7.4.6, 3.6.4.10 | EF1036 or EF1046 | -
MNXR479_i: ATP:AMP phosphotransferase | AMP + ATP <-> 2 ADP | intracellular | 2.7.4.3 | EF0228 or MetaCyc_GHI1_211_MONOMER | -
MNXR55766_i: ATP:IDP phosphotransferase | H(+) + ATP + IDP <-> ITP(3-) + ADP | intracellular | 2.7.4.6 | EF1036 | -
MNXR55024_i: Allantoin amidohydrolase | H2O + Allantoin <-> H(+) + allantoate | intracellular | 3.5.2.5 | EF2999 or MetaCyc_GHI1_2930_MONOMER | -
MNXR55758_i: ATP:dIDP phosphotransferase | dIDP + ATP <-> dITP + ADP | intracellular | 2.7.4.6 | EF1036 | -
MNXR892_i: ATP phosphohydrolase | H2O + ATP <-> H(+) + ADP + phosphate | intracellular | 3.6.3.6 | EF1493 or EF1494 or EF1495 or EF1496 or EF1497 or EF1498 or EF1499 or EF1500 | -
MNXR4001_i: Carbamoyl-phosphate:oxamate carbamoyltransferase | oxalurate + phosphate <-> carbamoyl phosphate(2-) + oxamate | intracellular | 2.1.3.5 | - | -
MNXR55609_i: guanosine 3'-diphosphate 5'-triphosphate 5'-phosphohydrolase | 2 H(+) + guanosine 3',5'-bis(diphosphate) + phosphate <-> H(+) + guanosine 3'-diphosphate 5'-triphosphate + H2O | intracellular | 3.6.1.11, 3.6.1.40 | - | -
MNXR55610_i: ATP:GTP 3'-diphosphotransferase | H(+) + AMP + guanosine 3'-diphosphate 5'-triphosphate <-> ATP + GTP | intracellular | 2.7.6.5 | EF1974 or EF2671 or MetaCyc_GHI1_1935_MONOMER | -